One subsystem of XR_BF (itsamit/BovineGut), a genome-scale metabolic model of an organism or community that the file does not name: 15 reactions and 15 genes.
The model file names no subsystems; reactions are grouped by the subsystem or pathway that their identifiers have in BiGG, VMH, KEGG or MetaCyc, so a group may be only a fragment of its pathway.

1. (3R)-3-Hydroxybutanoyl-CoA hydro-lyase, EC 4.2.1.55
   (R)-3-Hydroxybutanoyl-CoA <-> Crotonyl-CoA + H2O  (c0bf)
   Genes: fig|6666666.1032887.peg.3545

2. R tartrate hydro lyase oxaloacetate forming, EC 4.2.1.32
   Tartrate -> H2O + Oxaloacetate  (c0bf)
   Genes: fig|6666666.1032887.peg.2512 or fig|6666666.1032887.peg.2513

3. Oxalate:CoA ligase (AMP-forming), EC 6.2.1.8
   ATP + CoA + Oxalate <-> Oxalyl-CoA + PPi + AMP  (c0bf)
   Genes: fig|6666666.1032887.peg.2007

4. glycine synthase, EC 1.4.4.2, 1.8.1.4, 2.1.2.10
   NAD + Glycine + Tetrahydrofolate <-> NADH + CO2 + NH3 + 5-10-Methylenetetrahydrofolate  (c0bf)
   Genes: fig|6666666.1032887.peg.3157

5. 4 hydroxy 2 oxoglutarate glyoxylate lyase pyruvate forming, EC 4.1.3.16, 4.1.3.42
   4-Hydroxy-2-oxoglutarate <-> Pyruvate + Glyoxalate  (c0bf)
   Genes: ((fig|6666666.1032887.peg.2508) and (fig|6666666.1032887.peg.2508)) or fig|6666666.1032887.peg.2508

6. 2-Phosphoglycolate phosphohydrolase, EC 3.1.3.18
   2-Phosphoglycolate + H2O -> Glycolate + Phosphate  (c0bf)
   Genes: fig|6666666.1032887.peg.2717

7. 1 2 Ethanediol NAD plus oxidoreductase, EC 1.1.1.77
   1,2-Ethanediol + NAD <-> Glycolaldehyde + NADH + H+  (c0bf)
   Genes: fig|6666666.1032887.peg.518

8. hydroxypyruvate carboxy lyase glycolaldehyde forming, EC 4.1.1.40
   Hydroxypyruvate + H+ <-> CO2 + Glycolaldehyde  (c0bf)
   Genes: fig|6666666.1032887.peg.126

9. (R)-3-Hydroxybutanoyl-CoA:NADP+ oxidoreductase, EC 1.1.1.36
   NADP + (R)-3-Hydroxybutanoyl-CoA <-> NADPH + H+ + Acetoacetyl-CoA  (c0bf)

10. Oxalate:CoA ligase (AMP-forming), EC 6.2.1.8
   Oxalate + ATP + CoA <-> Oxalyl-CoA + PPi + AMP  (c0pr)
   Genes: fig|6666666.670881.peg.1141

11. 4 hydroxy 2 oxoglutarate glyoxylate lyase pyruvate forming, EC 4.1.3.16, 4.1.3.42
   4-Hydroxy-2-oxoglutarate <-> Glyoxalate + Pyruvate  (c0pr)
   Genes: (fig|6666666.670881.peg.909 and fig|6666666.670881.peg.909) or fig|6666666.670881.peg.909

12. 2 oxoglutarate glyoxylate succinaldehydetransferase decarboxylating, EC 2.2.1.5
   2-Hydroxy-3-oxoadipate + CO2 <-> 2-Oxoglutarate + Glyoxalate + H+  (c0pr)
   Genes: fig|6666666.670881.peg.1775

13. 10-Formyltetrahydrofolate amidohydrolase, EC 3.5.1.10
   H2O + 10-Formyltetrahydrofolate -> Formate + H+ + Tetrahydrofolate  (c0pr)
   Genes: fig|6666666.670881.peg.494

14. glycine synthase, EC 1.4.4.2, 1.8.1.4, 2.1.2.10
   NAD + Glycine + Tetrahydrofolate <-> NADH + CO2 + NH3 + 5-10-Methylenetetrahydrofolate  (c0pr)
   Genes: fig|6666666.670881.peg.2154

15. 2-Phosphoglycolate phosphohydrolase, EC 3.1.3.18
   2-Phosphoglycolate + H2O -> Glycolate + Phosphate  (c0pr)
   Genes: fig|6666666.670881.peg.1442

Subsystem: Glyoxylate and dicarboxylate metabolism